Model Exported from COBRA Toolbox (emilpaulitz/PCM): Inositol phosphate metabolism
Organism: an organism or community that the file does not name
6 reactions and 3 genes.

1. 1D-myo-inositol-3-phosphate lyase (isomerizing) (R07324), EC 5.5.1.4
   D-Glucose 6-phosphate + 0.44804 prot_standard -> 1D-myo-Inositol 3-phosphate  (chloroplast)
   Rhea 10716, 10717; KEGG R07324; MetaNetX MNXR195410

2. 1D-myo-inositol 3-phosphate phosphohydrolase (R01187_EXP_1), EC 3.1.3.25
   H2O, water + 1D-myo-Inositol 3-phosphate + 0.0419206 prot_Q94F00 -> Orthophosphate + 2 H+, proton + myo-Inositol  (chloroplast)
   Genes: At1g31190
   Rhea 30739, 30740; KEGG R01187; MetaNetX MNXR195409
   Note: Imported from aragem model, gpr from Uniprot

3. ATP:1D-myo-inositol 3-phosphotransferase; (R07279), EC 2.7.1.64
   Adenosine 5-triphosphate + H+, proton + myo-Inositol + 0.44804 prot_standard -> Adenosine 5-diphosphate + 1D-myo-Inositol 3-phosphate  (chloroplast)
   Rhea 21804, 21805; KEGG R07279; MetaNetX MNXR110962
   Note: Evidence and GPR from Uniprot or BRENDA

4. 1D-myo-inositol 3-phosphate phosphohydrolase (R01187_EXP_2), EC 3.1.3.25
   H2O, water + 1D-myo-Inositol 3-phosphate + 0.03963 prot_Q6NPM8 -> Orthophosphate + 2 H+, proton + myo-Inositol  (chloroplast)
   Genes: At4g39120
   Rhea 30739, 30740; KEGG R01187; MetaNetX MNXR195409
   Note: Imported from aragem model, gpr from Uniprot

5. D-glyceraldehyde-3-phosphate aldose-ketose-isomerase (R01015), EC 5.3.1.1
   Glyceraldehyde 3-phosphate + 0.00227585 prot_G00616 -> glycerone phosphate  (chloroplast)
   Genes: ATAre_6_2G20960
   Rhea 18585, 18586; KEGG R01015; MetaNetX MNXR146574

6. D-glyceraldehyde-3-phosphate aldose-ketose-isomerase (reversible) (R01015_REV), EC 5.3.1.1
   glycerone phosphate + 0.00710571 prot_G00616 -> Glyceraldehyde 3-phosphate  (chloroplast)
   Genes: ATAre_6_2G20960
   Rhea 18585, 18586; KEGG R01015; MetaNetX MNXR146574